Tryptophan metabolism in Butyrivibrio crossotus DSM 2876
Subsystem of AGORA 1.03 Butyrivibrio crossotus DSM 2876, a genome-scale metabolic model of Butyrivibrio crossotus DSM 2876. It holds 10 reactions and 9 genes.

reaction | equation | compartment | EC | gene rule | PMID
ACACT1r: Acetyl Coenzyme A C-Acetyltransferase | 2 Acetyl-CoA <=> Acetoacetyl-CoA + CoA | cytosol | 2.3.1.9 | 511680.4.peg.198 or 511680.4.peg.198 | -
ANS: anthranilate synthase | chorismate + L-glutamine => anthranilate + L-glutamate(1-) + H+ + pyruvate | cytosol | 4.1.3.27 | 511680.4.peg.2382 and 511680.4.peg.2383 | -
ANPRT: anthranilate phosphoribosyltransferase | anthranilate + 5-Phospho-alpha-D-ribose 1-diphosphate => Diphosphate + N-(5-Phospho-D-ribosyl)anthranilate | cytosol | 2.4.2.18 | 511680.4.peg.2381 | -
PRAI: phosphoribosylanthranilate isomerase | N-(5-Phospho-D-ribosyl)anthranilate <=> 1-(2-Carboxyphenylamino)-1-deoxy-D-ribulose 5-phosphate | cytosol | 5.3.1.24 | 511680.4.peg.2379 | -
IGPS: indole-3-glycerol-phosphate synthase | 1-(2-Carboxyphenylamino)-1-deoxy-D-ribulose 5-phosphate + H+ => C-(3-Indolyl)-glycerol 3-phosphate + CO2 + H2O | cytosol | 4.1.1.48 | 511680.4.peg.2380 | -
TRPS1: tryptophan synthase (indoleglycerol phosphate) | C-(3-Indolyl)-glycerol 3-phosphate + L-serine => Glyceraldehyde 3-phosphate + H2O + L-tryptophan | cytosol | 4.2.1.20 | 511680.4.peg.2377 and 511680.4.peg.2378 | -
TRPTA: tryptophan transaminase | 2-Oxoglutarate + L-tryptophan <=> L-glutamate(1-) + Indolepyruvate | cytosol | 2.6.1.27 | 511680.4.peg.2225 | -
TRPS3: tryptophan synthase (indoleglycerol phosphate) | C-(3-Indolyl)-glycerol 3-phosphate => Glyceraldehyde 3-phosphate + Indole | cytosol | 4.1.2.8, 4.2.1.20 | 511680.4.peg.2377 and 511680.4.peg.2378 | -
TRPS2: tryptophan synthase (indole) | Indole + L-serine => H2O + L-tryptophan | cytosol | 4.2.1.122, 4.2.1.20 | 511680.4.peg.2377 and 511680.4.peg.2378 | -
ANS2: anthranilate synthase 2 | chorismate + Ammonium => anthranilate + H2O + H+ + pyruvate | cytosol | 4.1.3.27 | 511680.4.peg.2382 and 511680.4.peg.2383 | -